SRR9219941.asm1 (Gibbons-Lab/2021_microbiome_course_data): Alternate Carbon and Nitrogen source, Dipeptide Metabolism
Organism: an organism or community that the file does not name
14 reactions and 2 genes.
The model file names no subsystems; reactions are grouped by the subsystem or pathway that their identifiers have in BiGG, VMH, KEGG or MetaCyc, so a group may be only a fragment of its pathway.

1. 1 Pyrroline 2 carboxylate cyclation
   5-Amino-2-oxopentanoate ⇌ 1-Pyrroline-2-carboxylate + H2O + H+  (cytosol)
   Genes: none (spontaneous)

2. Aminopeptidase  Ala His
   L alaninylhistidine + H2O → L-Alanine + L-Histidine  (cytosol)
   Genes: k141_58_115 or k141_79_14

3. Aminopeptidase  Ala Leu
   L alaninylleucine + H2O → L-Alanine + L-Leucine  (cytosol)
   Genes: k141_58_115 or k141_79_14

4. Hydrolysis of Leucylleucine in the small intestine for cellular uptake, EC 3.4.13
   H2O + Leucylleucine ⇌ 2 L-Leucine  (cytosol)
   Genes: k141_58_115 or k141_79_14

5. Aminopeptidase  Ala Thr
   L alaninylthreonine + H2O → L-Alanine + L-Threonine  (cytosol)
   Genes: k141_58_115 or k141_79_14

6. Aminopeptidase  Ala Trp
   L alaninyltryptophan + H2O → L-Alanine + L-Tryptophan  (cytosol)
   Genes: k141_58_115 or k141_79_14

7. Aminopeptidase  Gly Gln
   L glycinylglutamine + H2O → L-Glutamine + Glycine  (cytosol)
   Genes: k141_58_115 or k141_79_14

8. Aminopeptidase  Gly Glu
   L glycinylglutamate + H2O → L-Glutamate + Glycine  (cytosol)
   Genes: k141_58_115 or k141_79_14

9. Aminopeptidase  Gly Met
   L Glycinylmethionine + H2O → Glycine + L-Methionine  (cytosol)
   Genes: k141_58_115 or k141_79_14

10. Aminopeptidase  Gly Ser
   L glycinylserine + H2O → Glycine + L-Serine  (cytosol)
   Genes: k141_58_115 or k141_79_14

11. Aminopeptidase  His Gly
   H2O + L histidinylglycine → Glycine + L-Histidine  (cytosol)
   Genes: k141_58_115 or k141_79_14

12. Aminopeptidase  His His
   H2O + L histidinylhistidine → 2 L-Histidine  (cytosol)
   Genes: k141_58_115 or k141_79_14

13. Hydrolysis of glycylycine for uptake
   Glycylglycine + H2O → 2 Glycine  (cytosol)
   Genes: k141_58_115 or k141_79_14

14. Hydrolysis of glycylphenylalanine, EC 3.4.11.2
   Glycylphenylalanine + H2O → Glycine + L-Phenylalanine  (cytosol)
   Genes: k141_58_115 or k141_79_14